One subsystem of Model Exported from COBRA Toolbox (emilpaulitz/PCM), a genome-scale metabolic model of Arabidopsis thaliana: 3 reactions and 10 genes.

1. O-succinyl-L-homoserine succinate-lyase (adding cysteine), EC 2.5.1.48
   Cysteine + O-Succinyl-L-homoserine <-> Cystathionine + Succinate  (chloroplast)
   Note: Imported from aragem model, gpr from Uniprot

2. L-cystathionine L-homocysteine-lyase (deaminating; pyruvate-forming), EC 4.4.1.13
   H2O, water + Cystathionine -> Ammonia + Pyruvate + Homocysteine  (chloroplast)
   Genes: lcl_NC_003074.8_prot_NP_001326867.1_8250 or lcl_NC_003074.8_prot_NP_001326868.1_8251 or lcl_NC_003074.8_prot_NP_191264.1_8249 or lcl_NC_003074.8_prot_NP_850712.1_8248 or lcl_NC_003074.8_prot_NP_850713.1_8252

3. L-serine hydro-lyase (adding homocysteine; L-cystathionine-forming), EC 4.2.1.22
   Serine + Homocysteine <-> H2O, water + Cystathionine  (chloroplast)
   Genes: GRMZM2G569855_T02.CDS or GRMZM2G155323_T02.CDS or GRMZM2G082185_T01.CDS or GRMZM2G569855_T01.CDS or GRMZM2G155323_T01.CDS
   Note: Evidence and GPR from Uniprot or BRENDA

Genes: lcl_NC_003074.8_prot_NP_001326867.1_8250, lcl_NC_003074.8_prot_NP_001326868.1_8251, lcl_NC_003074.8_prot_NP_191264.1_8249, lcl_NC_003074.8_prot_NP_850712.1_8248, lcl_NC_003074.8_prot_NP_850713.1_8252, GRMZM2G569855_T02.CDS, GRMZM2G155323_T02.CDS, GRMZM2G082185_T01.CDS, GRMZM2G569855_T01.CDS, GRMZM2G155323_T01.CDS

Subsystem: MetaCyc:homocysteine and cysteine interconversion